KBase model GCF_001642655.1: Nitrogen metabolism
Organism: Clostridium tyrobutyricum
3 reactions and 5 genes.
The model file names no subsystems; reactions are grouped by the subsystem or pathway that their identifiers have in BiGG, VMH, KEGG or MetaCyc, so a group may be only a fragment of its pathway.

1. ammonium-hydroxide:NADP+ oxidoreductase (rxn00568_c0), EC 1.6.6.-, 1.7.1.15, 1.7.1.4
   3 NADH + 5 H+ + Nitrite → 2 H2O + 3 NAD + NH3  (cytosol)
   Genes: CTK_RS13555

2. reduced ferredoxin:dinitrogen oxidoreductase (ATP-hydrolysing) (rxn06874_c0), EC 1.18.6.1
   16 H2O + 16 ATP + N2 + 8 Reducedferredoxin ⇌ 16 ADP + 16 Phosphate + 2 NH3 + 6 H+ + 8 Oxidizedferredoxin + H2  (cytosol)
   Genes: (CTK_RS07070 and nifD [CTK_RS14805]) or nifK [CTK_RS14800] or (nifH [CTK_RS07245] and nifH [CTK_RS14820])
   KEGG R05185

3. Nitrite reductase (NAD(P)H) (rxn00569_c0), EC 1.7.1.4
   3 NADPH + 5 H+ + Nitrite → 2 H2O + 3 NADP + NH3  (cytosol)
   Genes: CTK_RS13555